One subsystem of Path2Models BMID000000142341, a genome-scale metabolic model of Escherichia coli OR:K5:H- (strain ABU 83972): 5 reactions and 4 genes.
The model assigns no subsystems; reactions are grouped by the KEGG pathway of their KEGG reaction, so a group may be only a fragment of its pathway. Arrows are two-way because the pipeline did not curate directions.

1. Digalactosylceramide galactohydrolase, EC 3.2.1.22
   H2O + lactosyl-N-acylsphingosine ⇌ D-galactosyl-N-acylsphingosine + D-galactopyranose  (intracellular)
   Genes: ECABU_c46720

2. Sulfatide sulfohydrolase, EC 3.1.6.1, 3.1.6.8
   2 H(+) + D-galactosyl-N-acylsphingosine + sulfate ⇌ galactosylceramide sulfate + H2O  (intracellular)
   Genes: ECABU_c42810

3. R06099, EC 3.2.1.23
   H2O + lactosyl-N-acylsphingosine ⇌ beta-D-glucosyl-(1<->1)-ceramide + D-galactopyranose  (intracellular)
   Genes: ECABU_c04340

4. UDP-galactose:beta-D-glucosyl-(1<->1)-ceramide beta-1,4-galactosyltransferase, EC 2.4.1.274, 2.4.1.275
   H(+) + UDP + lactosyl-N-acylsphingosine ⇌ beta-D-glucosyl-(1<->1)-ceramide + UDP-alpha-D-galactose  (intracellular)
   Genes: ECABU_c04340

5. Palmitoyl-CoA:L-serine C-palmitoyltransferase (decarboxylating), EC 2.3.1.50
   H(+) + L-serine + palmitoyl-CoA ⇌ CoA + CO(2) + 3-dehydro-D-sphinganine  (intracellular)
   Genes: MetaCyc_GI9N_3292_MONOMER

Genes: ECABU_c46720, ECABU_c04340, ECABU_c42810, MetaCyc_GI9N_3292_MONOMER

Subsystem: Sphingolipid metabolism